Sphingolipid metabolism in Robiginitalea biformata (strain ATCC BAA-864 / HTCC2501 / KCTC 12146)
Subsystem of Path2Models BMID000000140934, a genome-scale metabolic model of Robiginitalea biformata (strain ATCC BAA-864 / HTCC2501 / KCTC 12146). It holds 1 reaction and 4 genes.
The model assigns no subsystems; reactions are grouped by the KEGG pathway of their KEGG reaction, so a group may be only a fragment of its pathway. Arrows are two-way because the pipeline did not curate directions.

1. Sulfatide sulfohydrolase, EC 3.1.6.1, 3.1.6.8
   2 H(+) + D-galactosyl-N-acylsphingosine + sulfate ⇌ galactosylceramide sulfate + H2O  (intracellular)
   Genes: MetaCyc_GH7G_188_MONOMER or MetaCyc_GH7G_1236_MONOMER or MetaCyc_GH7G_1503_MONOMER or MetaCyc_GH7G_1504_MONOMER